Macromolecule biosynthesis in Flavobacterium johnsoniae UW101
Subsystem of Flavobacterium_johnsonia_johnsoniae_UW101_SEED_model (yw595/SEED), a genome-scale metabolic model of Flavobacterium johnsoniae UW101. It holds 3 reactions and 112 genes.

reaction | equation | compartment | EC | gene rule | PMID
rxn13782: Protein biosynthesis | -> Protein biosynthesis | cytosol | - | (peg.1913 and peg.2257 and peg.4943 and peg.4944 and peg.580 and peg.109 and peg.1604 and peg.1605 and peg.1606 and peg.985 and peg.2951 and peg.562 and peg.1927 and peg.24 and peg.26 and peg.27 and peg.764 and peg.3456 and peg.3457 and peg.3458 and peg.547 and peg.2128 and peg.1242 and peg.138 and peg.100 and peg.644 and peg.843 and peg.4900 and peg.701 and peg.853 and peg.368 and peg.370 and peg.371 and peg.372 and peg.373 and peg.5013 and peg.1934 and peg.1935 and peg.1936 and peg.1888 and peg.1001 and peg.2267 and peg.1439 and peg.4899 and peg.2172 and peg.249 and peg.376 and peg.377 and peg.378 and peg.379 and peg.380 and peg.381 and peg.382 and peg.383 and peg.384 and peg.385 and peg.386 and peg.387 and peg.388 and peg.389 and peg.390 and peg.391 and peg.392 and peg.393 and peg.394 and peg.395 and peg.396 and peg.398 and peg.399 and peg.1295 and peg.1539 and peg.1540) or (peg.1913 and peg.2257 and peg.4943 and peg.4944 and peg.580 and peg.109 and peg.1604 and peg.1605 and peg.1606 and peg.985 and peg.2951 and peg.562 and peg.1927 and peg.24 and peg.26 and peg.27 and peg.764 and peg.3456 and peg.3457 and peg.3458 and peg.3362 and peg.2128 and peg.1242 and peg.138 and peg.100 and peg.644 and peg.843 and peg.4900 and peg.701 and peg.853 and peg.368 and peg.370 and peg.371 and peg.372 and peg.373 and peg.5013 and peg.1934 and peg.1935 and peg.1936 and peg.1888 and peg.1001 and peg.2267 and peg.1439 and peg.4899 and peg.2172 and peg.249 and peg.376 and peg.377 and peg.378 and peg.379 and peg.380 and peg.381 and peg.382 and peg.383 and peg.384 and peg.385 and peg.386 and peg.387 and peg.388 and peg.389 and peg.390 and peg.391 and peg.392 and peg.393 and peg.394 and peg.395 and peg.396 and peg.398 and peg.399 and peg.1295 and peg.1539 and peg.1540) | -
rxn13783: DNA replication | -> DNA replication | cytosol | - | (peg.2244 and peg.1304 and peg.2462 and peg.2464 and peg.5 and peg.2704 and peg.3460 and peg.2901 and peg.1845 and peg.2907 and peg.980 and peg.4491 and peg.4492 and peg.3451 and peg.2573 and peg.1784 and peg.864) or (peg.2244 and peg.3545 and peg.2462 and peg.2464 and peg.5 and peg.2704 and peg.3460 and peg.2901 and peg.1845 and peg.2907 and peg.980 and peg.4491 and peg.4492 and peg.3451 and peg.2573 and peg.1784 and peg.864) or (peg.2244 and peg.3742 and peg.2462 and peg.2464 and peg.5 and peg.2704 and peg.3460 and peg.2901 and peg.1845 and peg.2907 and peg.980 and peg.4491 and peg.4492 and peg.3451 and peg.2573 and peg.1784 and peg.864) or (peg.2244 and peg.1304 and peg.2462 and peg.2464 and peg.5 and peg.2704 and peg.3460 and peg.2901 and peg.1845 and peg.3746 and peg.980 and peg.4491 and peg.4492 and peg.3451 and peg.2573 and peg.1784 and peg.864) or (peg.2244 and peg.3545 and peg.2462 and peg.2464 and peg.5 and peg.2704 and peg.3460 and peg.2901 and peg.1845 and peg.3746 and peg.980 and peg.4491 and peg.4492 and peg.3451 and peg.2573 and peg.1784 and peg.864) or (peg.2244 and peg.3742 and peg.2462 and peg.2464 and peg.5 and peg.2704 and peg.3460 and peg.2901 and peg.1845 and peg.3746 and peg.980 and peg.4491 and peg.4492 and peg.3451 and peg.2573 and peg.1784 and peg.864) or (peg.2244 and peg.1304 and peg.2462 and peg.2464 and peg.5 and peg.2704 and peg.3460 and peg.2901 and peg.1845 and peg.2907 and peg.980 and peg.4491 and peg.4492 and peg.3451 and peg.2573 and peg.2658 and peg.864) or (peg.2244 and peg.3545 and peg.2462 and peg.2464 and peg.5 and peg.2704 and peg.3460 and peg.2901 and peg.1845 and peg.2907 and peg.980 and peg.4491 and peg.4492 and peg.3451 and peg.2573 and peg.2658 and peg.864) or (peg.2244 and peg.3742 and peg.2462 and peg.2464 and peg.5 and peg.2704 and peg.3460 and peg.2901 and peg.1845 and peg.2907 and peg.980 and peg.4491 and peg.4492 and peg.3451 and peg.2573 and peg.2658 and peg.864) or (peg.2244 and peg.1304 and peg.2462 and peg.2464 and peg.5 and peg.2704 and peg.3460 and peg.2901 and peg.1845 and peg.3746 and peg.980 and peg.4491 and peg.4492 and peg.3451 and peg.2573 and peg.2658 and peg.864) or (peg.2244 and peg.3545 and peg.2462 and peg.2464 and peg.5 and peg.2704 and peg.3460 and peg.2901 and peg.1845 and peg.3746 and peg.980 and peg.4491 and peg.4492 and peg.3451 and peg.2573 and peg.2658 and peg.864) or (peg.2244 and peg.3742 and peg.2462 and peg.2464 and peg.5 and peg.2704 and peg.3460 and peg.2901 and peg.1845 and peg.3746 and peg.980 and peg.4491 and peg.4492 and peg.3451 and peg.2573 and peg.2658 and peg.864) or (peg.2244 and peg.1304 and peg.2462 and peg.2464 and peg.5 and peg.2704 and peg.3460 and peg.2901 and peg.1845 and peg.2907 and peg.980 and peg.4491 and peg.4492 and peg.3451 and peg.2573 and peg.3594 and peg.864) or (peg.2244 and peg.3545 and peg.2462 and peg.2464 and peg.5 and peg.2704 and peg.3460 and peg.2901 and peg.1845 and peg.2907 and peg.980 and peg.4491 and peg.4492 and peg.3451 and peg.2573 and peg.3594 and peg.864) or (peg.2244 and peg.3742 and peg.2462 and peg.2464 and peg.5 and peg.2704 and peg.3460 and peg.2901 and peg.1845 and peg.2907 and peg.980 and peg.4491 and peg.4492 and peg.3451 and peg.2573 and peg.3594 and peg.864) or (peg.2244 and peg.1304 and peg.2462 and peg.2464 and peg.5 and peg.2704 and peg.3460 and peg.2901 and peg.1845 and peg.3746 and peg.980 and peg.4491 and peg.4492 and peg.3451 and peg.2573 and peg.3594 and peg.864) or (peg.2244 and peg.3545 and peg.2462 and peg.2464 and peg.5 and peg.2704 and peg.3460 and peg.2901 and peg.1845 and peg.3746 and peg.980 and peg.4491 and peg.4492 and peg.3451 and peg.2573 and peg.3594 and peg.864) or (peg.2244 and peg.3742 and peg.2462 and peg.2464 and peg.5 and peg.2704 and peg.3460 and peg.2901 and peg.1845 and peg.3746 and peg.980 and peg.4491 and peg.4492 and peg.3451 and peg.2573 and peg.3594 and peg.864) or (peg.2244 and peg.1304 and peg.2462 and peg.2464 and peg.5 and peg.2704 and peg.3460 and peg.2901 and peg.1845 and peg.2907 and peg.980 and peg.4491 and peg.4492 and peg.3451 and peg.2573 and peg.3619 and peg.864) or (peg.2244 and peg.3545 and peg.2462 and peg.2464 and peg.5 and peg.2704 and peg.3460 and peg.2901 and peg.1845 and peg.2907 and peg.980 and peg.4491 and peg.4492 and peg.3451 and peg.2573 and peg.3619 and peg.864) or (peg.2244 and peg.3742 and peg.2462 and peg.2464 and peg.5 and peg.2704 and peg.3460 and peg.2901 and peg.1845 and peg.2907 and peg.980 and peg.4491 and peg.4492 and peg.3451 and peg.2573 and peg.3619 and peg.864) or (peg.2244 and peg.1304 and peg.2462 and peg.2464 and peg.5 and peg.2704 and peg.3460 and peg.2901 and peg.1845 and peg.3746 and peg.980 and peg.4491 and peg.4492 and peg.3451 and peg.2573 and peg.3619 and peg.864) or (peg.2244 and peg.3545 and peg.2462 and peg.2464 and peg.5 and peg.2704 and peg.3460 and peg.2901 and peg.1845 and peg.3746 and peg.980 and peg.4491 and peg.4492 and peg.3451 and peg.2573 and peg.3619 and peg.864) or (peg.2244 and peg.3742 and peg.2462 and peg.2464 and peg.5 and peg.2704 and peg.3460 and peg.2901 and peg.1845 and peg.3746 and peg.980 and peg.4491 and peg.4492 and peg.3451 and peg.2573 and peg.3619 and peg.864) or (peg.2244 and peg.1304 and peg.2462 and peg.2464 and peg.5 and peg.2704 and peg.3460 and peg.2901 and peg.1845 and peg.2907 and peg.980 and peg.4491 and peg.4492 and peg.3451 and peg.2573 and peg.3648 and peg.864) or (peg.2244 and peg.3545 and peg.2462 and peg.2464 and peg.5 and peg.2704 and peg.3460 and peg.2901 and peg.1845 and peg.2907 and peg.980 and peg.4491 and peg.4492 and peg.3451 and peg.2573 and peg.3648 and peg.864) or (peg.2244 and peg.3742 and peg.2462 and peg.2464 and peg.5 and peg.2704 and peg.3460 and peg.2901 and peg.1845 and peg.2907 and peg.980 and peg.4491 and peg.4492 and peg.3451 and peg.2573 and peg.3648 and peg.864) or (peg.2244 and peg.1304 and peg.2462 and peg.2464 and peg.5 and peg.2704 and peg.3460 and peg.2901 and peg.1845 and peg.3746 and peg.980 and peg.4491 and peg.4492 and peg.3451 and peg.2573 and peg.3648 and peg.864) or (peg.2244 and peg.3545 and peg.2462 and peg.2464 and peg.5 and peg.2704 and peg.3460 and peg.2901 and peg.1845 and peg.3746 and peg.980 and peg.4491 and peg.4492 and peg.3451 and peg.2573 and peg.3648 and peg.864) or (peg.2244 and peg.3742 and peg.2462 and peg.2464 and peg.5 and peg.2704 and peg.3460 and peg.2901 and peg.1845 and peg.3746 and peg.980 and peg.4491 and peg.4492 and peg.3451 and peg.2573 and peg.3648 and peg.864) or (peg.2244 and peg.1304 and peg.2462 and peg.2464 and peg.5 and peg.2704 and peg.3460 and peg.2901 and peg.1845 and peg.2907 and peg.980 and peg.4491 and peg.4492 and peg.3451 and peg.2573 and peg.3677 and peg.864) or (peg.2244 and peg.3545 and peg.2462 and peg.2464 and peg.5 and peg.2704 and peg.3460 and peg.2901 and peg.1845 and peg.2907 and peg.980 and peg.4491 and peg.4492 and peg.3451 and peg.2573 and peg.3677 and peg.864) or (peg.2244 and peg.3742 and peg.2462 and peg.2464 and peg.5 and peg.2704 and peg.3460 and peg.2901 and peg.1845 and peg.2907 and peg.980 and peg.4491 and peg.4492 and peg.3451 and peg.2573 and peg.3677 and peg.864) or (peg.2244 and peg.1304 and peg.2462 and peg.2464 and peg.5 and peg.2704 and peg.3460 and peg.2901 and peg.1845 and peg.3746 and peg.980 and peg.4491 and peg.4492 and peg.3451 and peg.2573 and peg.3677 and peg.864) or (peg.2244 and peg.3545 and peg.2462 and peg.2464 and peg.5 and peg.2704 and peg.3460 and peg.2901 and peg.1845 and peg.3746 and peg.980 and peg.4491 and peg.4492 and peg.3451 and peg.2573 and peg.3677 and peg.864) or (peg.2244 and peg.3742 and peg.2462 and peg.2464 and peg.5 and peg.2704 and peg.3460 and peg.2901 and peg.1845 and peg.3746 and peg.980 and peg.4491 and peg.4492 and peg.3451 and peg.2573 and peg.3677 and peg.864) or (peg.2244 and peg.1304 and peg.2462 and peg.2464 and peg.5 and peg.2704 and peg.3460 and peg.2901 and peg.1845 and peg.2907 and peg.980 and peg.4491 and peg.4492 and peg.3451 and peg.2573 and peg.3687 and peg.864) or (peg.2244 and peg.3545 and peg.2462 and peg.2464 and peg.5 and peg.2704 and peg.3460 and peg.2901 and peg.1845 and peg.2907 and peg.980 and peg.4491 and peg.4492 and peg.3451 and peg.2573 and peg.3687 and peg.864) or (peg.2244 and peg.3742 and peg.2462 and peg.2464 and peg.5 and peg.2704 and peg.3460 and peg.2901 and peg.1845 and peg.2907 and peg.980 and peg.4491 and peg.4492 and peg.3451 and peg.2573 and peg.3687 and peg.864) or (peg.2244 and peg.1304 and peg.2462 and peg.2464 and peg.5 and peg.2704 and peg.3460 and peg.2901 and peg.1845 and peg.3746 and peg.980 and peg.4491 and peg.4492 and peg.3451 and peg.2573 and peg.3687 and peg.864) or (peg.2244 and peg.3545 and peg.2462 and peg.2464 and peg.5 and peg.2704 and peg.3460 and peg.2901 and peg.1845 and peg.3746 and peg.980 and peg.4491 and peg.4492 and peg.3451 and peg.2573 and peg.3687 and peg.864) or (peg.2244 and peg.3742 and peg.2462 and peg.2464 and peg.5 and peg.2704 and peg.3460 and peg.2901 and peg.1845 and peg.3746 and peg.980 and peg.4491 and peg.4492 and peg.3451 and peg.2573 and peg.3687 and peg.864) or (peg.2244 and peg.1304 and peg.2462 and peg.2464 and peg.5 and peg.2704 and peg.3460 and peg.2901 and peg.1845 and peg.2907 and peg.980 and peg.4491 and peg.4492 and peg.3451 and peg.2573 and peg.1784 and peg.1532) or (peg.2244 and peg.3545 and peg.2462 and peg.2464 and peg.5 and peg.2704 and peg.3460 and peg.2901 and peg.1845 and peg.2907 and peg.980 and peg.4491 and peg.4492 and peg.3451 and peg.2573 and peg.1784 and peg.1532) or (peg.2244 and peg.3742 and peg.2462 and peg.2464 and peg.5 and peg.2704 and peg.3460 and peg.2901 and peg.1845 and peg.2907 and peg.980 and peg.4491 and peg.4492 and peg.3451 and peg.2573 and peg.1784 and peg.1532) or (peg.2244 and peg.1304 and peg.2462 and peg.2464 and peg.5 and peg.2704 and peg.3460 and peg.2901 and peg.1845 and peg.3746 and peg.980 and peg.4491 and peg.4492 and peg.3451 and peg.2573 and peg.1784 and peg.1532) or (peg.2244 and peg.3545 and peg.2462 and peg.2464 and peg.5 and peg.2704 and peg.3460 and peg.2901 and peg.1845 and peg.3746 and peg.980 and peg.4491 and peg.4492 and peg.3451 and peg.2573 and peg.1784 and peg.1532) or (peg.2244 and peg.3742 and peg.2462 and peg.2464 and peg.5 and peg.2704 and peg.3460 and peg.2901 and peg.1845 and peg.3746 and peg.980 and peg.4491 and peg.4492 and peg.3451 and peg.2573 and peg.1784 and peg.1532) or (peg.2244 and peg.1304 and peg.2462 and peg.2464 and peg.5 and peg.2704 and peg.3460 and peg.2901 and peg.1845 and peg.2907 and peg.980 and peg.4491 and peg.4492 and peg.3451 and peg.2573 and peg.2658 and peg.1532) or (peg.2244 and peg.3545 and peg.2462 and peg.2464 and peg.5 and peg.2704 and peg.3460 and peg.2901 and peg.1845 and peg.2907 and peg.980 and peg.4491 and peg.4492 and peg.3451 and peg.2573 and peg.2658 and peg.1532) or (peg.2244 and peg.3742 and peg.2462 and peg.2464 and peg.5 and peg.2704 and peg.3460 and peg.2901 and peg.1845 and peg.2907 and peg.980 and peg.4491 and peg.4492 and peg.3451 and peg.2573 and peg.2658 and peg.1532) or (peg.2244 and peg.1304 and peg.2462 and peg.2464 and peg.5 and peg.2704 and peg.3460 and peg.2901 and peg.1845 and peg.3746 and peg.980 and peg.4491 and peg.4492 and peg.3451 and peg.2573 and peg.2658 and peg.1532) or (peg.2244 and peg.3545 and peg.2462 and peg.2464 and peg.5 and peg.2704 and peg.3460 and peg.2901 and peg.1845 and peg.3746 and peg.980 and peg.4491 and peg.4492 and peg.3451 and peg.2573 and peg.2658 and peg.1532) or (peg.2244 and peg.3742 and peg.2462 and peg.2464 and peg.5 and peg.2704 and peg.3460 and peg.2901 and peg.1845 and peg.3746 and peg.980 and peg.4491 and peg.4492 and peg.3451 and peg.2573 and peg.2658 and peg.1532) or (peg.2244 and peg.1304 and peg.2462 and peg.2464 and peg.5 and peg.2704 and peg.3460 and peg.2901 and peg.1845 and peg.2907 and peg.980 and peg.4491 and peg.4492 and peg.3451 and peg.2573 and peg.3594 and peg.1532) or (peg.2244 and peg.3545 and peg.2462 and peg.2464 and peg.5 and peg.2704 and peg.3460 and peg.2901 and peg.1845 and peg.2907 and peg.980 and peg.4491 and peg.4492 and peg.3451 and peg.2573 and peg.3594 and peg.1532) or (peg.2244 and peg.3742 and peg.2462 and peg.2464 and peg.5 and peg.2704 and peg.3460 and peg.2901 and peg.1845 and peg.2907 and peg.980 and peg.4491 and peg.4492 and peg.3451 and peg.2573 and peg.3594 and peg.1532) or (peg.2244 and peg.1304 and peg.2462 and peg.2464 and peg.5 and peg.2704 and peg.3460 and peg.2901 and peg.1845 and peg.3746 and peg.980 and peg.4491 and peg.4492 and peg.3451 and peg.2573 and peg.3594 and peg.1532) or (peg.2244 and peg.3545 and peg.2462 and peg.2464 and peg.5 and peg.2704 and peg.3460 and peg.2901 and peg.1845 and peg.3746 and peg.980 and peg.4491 and peg.4492 and peg.3451 and peg.2573 and peg.3594 and peg.1532) or (peg.2244 and peg.3742 and peg.2462 and peg.2464 and peg.5 and peg.2704 and peg.3460 and peg.2901 and peg.1845 and peg.3746 and peg.980 and peg.4491 and peg.4492 and peg.3451 and peg.2573 and peg.3594 and peg.1532) or (peg.2244 and peg.1304 and peg.2462 and peg.2464 and peg.5 and peg.2704 and peg.3460 and peg.2901 and peg.1845 and peg.2907 and peg.980 and peg.4491 and peg.4492 and peg.3451 and peg.2573 and peg.3619 and peg.1532) or (peg.2244 and peg.3545 and peg.2462 and peg.2464 and peg.5 and peg.2704 and peg.3460 and peg.2901 and peg.1845 and peg.2907 and peg.980 and peg.4491 and peg.4492 and peg.3451 and peg.2573 and peg.3619 and peg.1532) or (peg.2244 and peg.3742 and peg.2462 and peg.2464 and peg.5 and peg.2704 and peg.3460 and peg.2901 and peg.1845 and peg.2907 and peg.980 and peg.4491 and peg.4492 and peg.3451 and peg.2573 and peg.3619 and peg.1532) or (peg.2244 and peg.1304 and peg.2462 and peg.2464 and peg.5 and peg.2704 and peg.3460 and peg.2901 and peg.1845 and peg.3746 and peg.980 and peg.4491 and peg.4492 and peg.3451 and peg.2573 and peg.3619 and peg.1532) or (peg.2244 and peg.3545 and peg.2462 and peg.2464 and peg.5 and peg.2704 and peg.3460 and peg.2901 and peg.1845 and peg.3746 and peg.980 and peg.4491 and peg.4492 and peg.3451 and peg.2573 and peg.3619 and peg.1532) or (peg.2244 and peg.3742 and peg.2462 and peg.2464 and peg.5 and peg.2704 and peg.3460 and peg.2901 and peg.1845 and peg.3746 and peg.980 and peg.4491 and peg.4492 and peg.3451 and peg.2573 and peg.3619 and peg.1532) or (peg.2244 and peg.1304 and peg.2462 and peg.2464 and peg.5 and peg.2704 and peg.3460 and peg.2901 and peg.1845 and peg.2907 and peg.980 and peg.4491 and peg.4492 and peg.3451 and peg.2573 and peg.3648 and peg.1532) or (peg.2244 and peg.3545 and peg.2462 and peg.2464 and peg.5 and peg.2704 and peg.3460 and peg.2901 and peg.1845 and peg.2907 and peg.980 and peg.4491 and peg.4492 and peg.3451 and peg.2573 and peg.3648 and peg.1532) or (peg.2244 and peg.3742 and peg.2462 and peg.2464 and peg.5 and peg.2704 and peg.3460 and peg.2901 and peg.1845 and peg.2907 and peg.980 and peg.4491 and peg.4492 and peg.3451 and peg.2573 and peg.3648 and peg.1532) or (peg.2244 and peg.1304 and peg.2462 and peg.2464 and peg.5 and peg.2704 and peg.3460 and peg.2901 and peg.1845 and peg.3746 and peg.980 and peg.4491 and peg.4492 and peg.3451 and peg.2573 and peg.3648 and peg.1532) or (peg.2244 and peg.3545 and peg.2462 and peg.2464 and peg.5 and peg.2704 and peg.3460 and peg.2901 and peg.1845 and peg.3746 and peg.980 and peg.4491 and peg.4492 and peg.3451 and peg.2573 and peg.3648 and peg.1532) or (peg.2244 and peg.3742 and peg.2462 and peg.2464 and peg.5 and peg.2704 and peg.3460 and peg.2901 and peg.1845 and peg.3746 and peg.980 and peg.4491 and peg.4492 and peg.3451 and peg.2573 and peg.3648 and peg.1532) or (peg.2244 and peg.1304 and peg.2462 and peg.2464 and peg.5 and peg.2704 and peg.3460 and peg.2901 and peg.1845 and peg.2907 and peg.980 and peg.4491 and peg.4492 and peg.3451 and peg.2573 and peg.3677 and peg.1532) or (peg.2244 and peg.3545 and peg.2462 and peg.2464 and peg.5 and peg.2704 and peg.3460 and peg.2901 and peg.1845 and peg.2907 and peg.980 and peg.4491 and peg.4492 and peg.3451 and peg.2573 and peg.3677 and peg.1532) or (peg.2244 and peg.3742 and peg.2462 and peg.2464 and peg.5 and peg.2704 and peg.3460 and peg.2901 and peg.1845 and peg.2907 and peg.980 and peg.4491 and peg.4492 and peg.3451 and peg.2573 and peg.3677 and peg.1532) or (peg.2244 and peg.1304 and peg.2462 and peg.2464 and peg.5 and peg.2704 and peg.3460 and peg.2901 and peg.1845 and peg.3746 and peg.980 and peg.4491 and peg.4492 and peg.3451 and peg.2573 and peg.3677 and peg.1532) or (peg.2244 and peg.3545 and peg.2462 and peg.2464 and peg.5 and peg.2704 and peg.3460 and peg.2901 and peg.1845 and peg.3746 and peg.980 and peg.4491 and peg.4492 and peg.3451 and peg.2573 and peg.3677 and peg.1532) or (peg.2244 and peg.3742 and peg.2462 and peg.2464 and peg.5 and peg.2704 and peg.3460 and peg.2901 and peg.1845 and peg.3746 and peg.980 and peg.4491 and peg.4492 and peg.3451 and peg.2573 and peg.3677 and peg.1532) or (peg.2244 and peg.1304 and peg.2462 and peg.2464 and peg.5 and peg.2704 and peg.3460 and peg.2901 and peg.1845 and peg.2907 and peg.980 and peg.4491 and peg.4492 and peg.3451 and peg.2573 and peg.3687 and peg.1532) or (peg.2244 and peg.3545 and peg.2462 and peg.2464 and peg.5 and peg.2704 and peg.3460 and peg.2901 and peg.1845 and peg.2907 and peg.980 and peg.4491 and peg.4492 and peg.3451 and peg.2573 and peg.3687 and peg.1532) or (peg.2244 and peg.3742 and peg.2462 and peg.2464 and peg.5 and peg.2704 and peg.3460 and peg.2901 and peg.1845 and peg.2907 and peg.980 and peg.4491 and peg.4492 and peg.3451 and peg.2573 and peg.3687 and peg.1532) or (peg.2244 and peg.1304 and peg.2462 and peg.2464 and peg.5 and peg.2704 and peg.3460 and peg.2901 and peg.1845 and peg.3746 and peg.980 and peg.4491 and peg.4492 and peg.3451 and peg.2573 and peg.3687 and peg.1532) or (peg.2244 and peg.3545 and peg.2462 and peg.2464 and peg.5 and peg.2704 and peg.3460 and peg.2901 and peg.1845 and peg.3746 and peg.980 and peg.4491 and peg.4492 and peg.3451 and peg.2573 and peg.3687 and peg.1532) or (peg.2244 and peg.3742 and peg.2462 and peg.2464 and peg.5 and peg.2704 and peg.3460 and peg.2901 and peg.1845 and peg.3746 and peg.980 and peg.4491 and peg.4492 and peg.3451 and peg.2573 and peg.3687 and peg.1532) or (peg.2244 and peg.1304 and peg.2462 and peg.2464 and peg.5 and peg.2704 and peg.3460 and peg.2901 and peg.1845 and peg.2907 and peg.980 and peg.4491 and peg.4492 and peg.3451 and peg.2573 and peg.1784 and peg.2962) or (peg.2244 and peg.3545 and peg.2462 and peg.2464 and peg.5 and peg.2704 and peg.3460 and peg.2901 and peg.1845 and peg.2907 and peg.980 and peg.4491 and peg.4492 and peg.3451 and peg.2573 and peg.1784 and peg.2962) or (peg.2244 and peg.3742 and peg.2462 and peg.2464 and peg.5 and peg.2704 and peg.3460 and peg.2901 and peg.1845 and peg.2907 and peg.980 and peg.4491 and peg.4492 and peg.3451 and peg.2573 and peg.1784 and peg.2962) or (peg.2244 and peg.1304 and peg.2462 and peg.2464 and peg.5 and peg.2704 and peg.3460 and peg.2901 and peg.1845 and peg.3746 and peg.980 and peg.4491 and peg.4492 and peg.3451 and peg.2573 and peg.1784 and peg.2962) or (peg.2244 and peg.3545 and peg.2462 and peg.2464 and peg.5 and peg.2704 and peg.3460 and peg.2901 and peg.1845 and peg.3746 and peg.980 and peg.4491 and peg.4492 and peg.3451 and peg.2573 and peg.1784 and peg.2962) or (peg.2244 and peg.3742 and peg.2462 and peg.2464 and peg.5 and peg.2704 and peg.3460 and peg.2901 and peg.1845 and peg.3746 and peg.980 and peg.4491 and peg.4492 and peg.3451 and peg.2573 and peg.1784 and peg.2962) or (peg.2244 and peg.1304 and peg.2462 and peg.2464 and peg.5 and peg.2704 and peg.3460 and peg.2901 and peg.1845 and peg.2907 and peg.980 and peg.4491 and peg.4492 and peg.3451 and peg.2573 and peg.2658 and peg.2962) or (peg.2244 and peg.3545 and peg.2462 and peg.2464 and peg.5 and peg.2704 and peg.3460 and peg.2901 and peg.1845 and peg.2907 and peg.980 and peg.4491 and peg.4492 and peg.3451 and peg.2573 and peg.2658 and peg.2962) or (peg.2244 and peg.3742 and peg.2462 and peg.2464 and peg.5 and peg.2704 and peg.3460 and peg.2901 and peg.1845 and peg.2907 and peg.980 and peg.4491 and peg.4492 and peg.3451 and peg.2573 and peg.2658 and peg.2962) or (peg.2244 and peg.1304 and peg.2462 and peg.2464 and peg.5 and peg.2704 and peg.3460 and peg.2901 and peg.1845 and peg.3746 and peg.980 and peg.4491 and peg.4492 and peg.3451 and peg.2573 and peg.2658 and peg.2962) or (peg.2244 and peg.3545 and peg.2462 and peg.2464 and peg.5 and peg.2704 and peg.3460 and peg.2901 and peg.1845 and peg.3746 and peg.980 and peg.4491 and peg.4492 and peg.3451 and peg.2573 and peg.2658 and peg.2962) or (peg.2244 and peg.3742 and peg.2462 and peg.2464 and peg.5 and peg.2704 and peg.3460 and peg.2901 and peg.1845 and peg.3746 and peg.980 and peg.4491 and peg.4492 and peg.3451 and peg.2573 and peg.2658 and peg.2962) or (peg.2244 and peg.1304 and peg.2462 and peg.2464 and peg.5 and peg.2704 and peg.3460 and peg.2901 and peg.1845 and peg.2907 and peg.980 and peg.4491 and peg.4492 and peg.3451 and peg.2573 and peg.3594 and peg.2962) or (peg.2244 and peg.3545 and peg.2462 and peg.2464 and peg.5 and peg.2704 and peg.3460 and peg.2901 and peg.1845 and peg.2907 and peg.980 and peg.4491 and peg.4492 and peg.3451 and peg.2573 and peg.3594 and peg.2962) or (peg.2244 and peg.3742 and peg.2462 and peg.2464 and peg.5 and peg.2704 and peg.3460 and peg.2901 and peg.1845 and peg.2907 and peg.980 and peg.4491 and peg.4492 and peg.3451 and peg.2573 and peg.3594 and peg.2962) or (peg.2244 and peg.1304 and peg.2462 and peg.2464 and peg.5 and peg.2704 and peg.3460 and peg.2901 and peg.1845 and peg.3746 and peg.980 and peg.4491 and peg.4492 and peg.3451 and peg.2573 and peg.3594 and peg.2962) or (peg.2244 and peg.3545 and peg.2462 and peg.2464 and peg.5 and peg.2704 and peg.3460 and peg.2901 and peg.1845 and peg.3746 and peg.980 and peg.4491 and peg.4492 and peg.3451 and peg.2573 and peg.3594 and peg.2962) or (peg.2244 and peg.3742 and peg.2462 and peg.2464 and peg.5 and peg.2704 and peg.3460 and peg.2901 and peg.1845 and peg.3746 and peg.980 and peg.4491 and peg.4492 and peg.3451 and peg.2573 and peg.3594 and peg.2962) or (peg.2244 and peg.1304 and peg.2462 and peg.2464 and peg.5 and peg.2704 and peg.3460 and peg.2901 and peg.1845 and peg.2907 and peg.980 and peg.4491 and peg.4492 and peg.3451 and peg.2573 and peg.3619 and peg.2962) or (peg.2244 and peg.3545 and peg.2462 and peg.2464 and peg.5 and peg.2704 and peg.3460 and peg.2901 and peg.1845 and peg.2907 and peg.980 and peg.4491 and peg.4492 and peg.3451 and peg.2573 and peg.3619 and peg.2962) or (peg.2244 and peg.3742 and peg.2462 and peg.2464 and peg.5 and peg.2704 and peg.3460 and peg.2901 and peg.1845 and peg.2907 and peg.980 and peg.4491 and peg.4492 and peg.3451 and peg.2573 and peg.3619 and peg.2962) or (peg.2244 and peg.1304 and peg.2462 and peg.2464 and peg.5 and peg.2704 and peg.3460 and peg.2901 and peg.1845 and peg.3746 and peg.980 and peg.4491 and peg.4492 and peg.3451 and peg.2573 and peg.3619 and peg.2962) or (peg.2244 and peg.3545 and peg.2462 and peg.2464 and peg.5 and peg.2704 and peg.3460 and peg.2901 and peg.1845 and peg.3746 and peg.980 and peg.4491 and peg.4492 and peg.3451 and peg.2573 and peg.3619 and peg.2962) or (peg.2244 and peg.3742 and peg.2462 and peg.2464 and peg.5 and peg.2704 and peg.3460 and peg.2901 and peg.1845 and peg.3746 and peg.980 and peg.4491 and peg.4492 and peg.3451 and peg.2573 and peg.3619 and peg.2962) or (peg.2244 and peg.1304 and peg.2462 and peg.2464 and peg.5 and peg.2704 and peg.3460 and peg.2901 and peg.1845 and peg.2907 and peg.980 and peg.4491 and peg.4492 and peg.3451 and peg.2573 and peg.3648 and peg.2962) or (peg.2244 and peg.3545 and peg.2462 and peg.2464 and peg.5 and peg.2704 and peg.3460 and peg.2901 and peg.1845 and peg.2907 and peg.980 and peg.4491 and peg.4492 and peg.3451 and peg.2573 and peg.3648 and peg.2962) or (peg.2244 and peg.3742 and peg.2462 and peg.2464 and peg.5 and peg.2704 and peg.3460 and peg.2901 and peg.1845 and peg.2907 and peg.980 and peg.4491 and peg.4492 and peg.3451 and peg.2573 and peg.3648 and peg.2962) or (peg.2244 and peg.1304 and peg.2462 and peg.2464 and peg.5 and peg.2704 and peg.3460 and peg.2901 and peg.1845 and peg.3746 and peg.980 and peg.4491 and peg.4492 and peg.3451 and peg.2573 and peg.3648 and peg.2962) or (peg.2244 and peg.3545 and peg.2462 and peg.2464 and peg.5 and peg.2704 and peg.3460 and peg.2901 and peg.1845 and peg.3746 and peg.980 and peg.4491 and peg.4492 and peg.3451 and peg.2573 and peg.3648 and peg.2962) or (peg.2244 and peg.3742 and peg.2462 and peg.2464 and peg.5 and peg.2704 and peg.3460 and peg.2901 and peg.1845 and peg.3746 and peg.980 and peg.4491 and peg.4492 and peg.3451 and peg.2573 and peg.3648 and peg.2962) or (peg.2244 and peg.1304 and peg.2462 and peg.2464 and peg.5 and peg.2704 and peg.3460 and peg.2901 and peg.1845 and peg.2907 and peg.980 and peg.4491 and peg.4492 and peg.3451 and peg.2573 and peg.3677 and peg.2962) or (peg.2244 and peg.3545 and peg.2462 and peg.2464 and peg.5 and peg.2704 and peg.3460 and peg.2901 and peg.1845 and peg.2907 and peg.980 and peg.4491 and peg.4492 and peg.3451 and peg.2573 and peg.3677 and peg.2962) or (peg.2244 and peg.3742 and peg.2462 and peg.2464 and peg.5 and peg.2704 and peg.3460 and peg.2901 and peg.1845 and peg.2907 and peg.980 and peg.4491 and peg.4492 and peg.3451 and peg.2573 and peg.3677 and peg.2962) or (peg.2244 and peg.1304 and peg.2462 and peg.2464 and peg.5 and peg.2704 and peg.3460 and peg.2901 and peg.1845 and peg.3746 and peg.980 and peg.4491 and peg.4492 and peg.3451 and peg.2573 and peg.3677 and peg.2962) or (peg.2244 and peg.3545 and peg.2462 and peg.2464 and peg.5 and peg.2704 and peg.3460 and peg.2901 and peg.1845 and peg.3746 and peg.980 and peg.4491 and peg.4492 and peg.3451 and peg.2573 and peg.3677 and peg.2962) or (peg.2244 and peg.3742 and peg.2462 and peg.2464 and peg.5 and peg.2704 and peg.3460 and peg.2901 and peg.1845 and peg.3746 and peg.980 and peg.4491 and peg.4492 and peg.3451 and peg.2573 and peg.3677 and peg.2962) or (peg.2244 and peg.1304 and peg.2462 and peg.2464 and peg.5 and peg.2704 and peg.3460 and peg.2901 and peg.1845 and peg.2907 and peg.980 and peg.4491 and peg.4492 and peg.3451 and peg.2573 and peg.3687 and peg.2962) or (peg.2244 and peg.3545 and peg.2462 and peg.2464 and peg.5 and peg.2704 and peg.3460 and peg.2901 and peg.1845 and peg.2907 and peg.980 and peg.4491 and peg.4492 and peg.3451 and peg.2573 and peg.3687 and peg.2962) or (peg.2244 and peg.3742 and peg.2462 and peg.2464 and peg.5 and peg.2704 and peg.3460 and peg.2901 and peg.1845 and peg.2907 and peg.980 and peg.4491 and peg.4492 and peg.3451 and peg.2573 and peg.3687 and peg.2962) or (peg.2244 and peg.1304 and peg.2462 and peg.2464 and peg.5 and peg.2704 and peg.3460 and peg.2901 and peg.1845 and peg.3746 and peg.980 and peg.4491 and peg.4492 and peg.3451 and peg.2573 and peg.3687 and peg.2962) or (peg.2244 and peg.3545 and peg.2462 and peg.2464 and peg.5 and peg.2704 and peg.3460 and peg.2901 and peg.1845 and peg.3746 and peg.980 and peg.4491 and peg.4492 and peg.3451 and peg.2573 and peg.3687 and peg.2962) or (peg.2244 and peg.3742 and peg.2462 and peg.2464 and peg.5 and peg.2704 and peg.3460 and peg.2901 and peg.1845 and peg.3746 and peg.980 and peg.4491 and peg.4492 and peg.3451 and peg.2573 and peg.3687 and peg.2962) | -
rxn13784: RNA transcription | -> RNA transcription | cytosol | - | peg.1427 and peg.1937 and peg.1938 and peg.2377 and peg.2174 and peg.1134 and peg.1623 and peg.4867 and peg.965 and peg.369 and peg.78 | -

Genes: peg.1913, peg.2257, peg.4943, peg.4944, peg.580, peg.109, peg.1604, peg.1605, peg.1606, peg.985, peg.2951, peg.562, peg.1927, peg.24, peg.26, peg.27, peg.764, peg.3456, peg.3457, peg.3458, peg.547, peg.2128, peg.1242, peg.138, peg.100, peg.644, peg.843, peg.4900, peg.701, peg.853, peg.368, peg.370, peg.371, peg.372, peg.373, peg.5013, peg.1934, peg.1935, peg.1936, peg.1888, peg.1001, peg.2267, peg.1439, peg.4899, peg.2172, peg.249, peg.376, peg.377, peg.378, peg.379, peg.380, peg.381, peg.382, peg.383, peg.384, peg.385, peg.386, peg.387, peg.388, peg.389, peg.390, peg.391, peg.392, peg.393, peg.394, peg.395, peg.396, peg.398, peg.399, peg.1295, peg.1539, peg.1540, peg.3362, peg.2244, peg.1304, peg.2462, peg.2464, peg.5, peg.2704, peg.3460, peg.2901, peg.1845, peg.2907, peg.980, peg.4491, peg.4492, peg.3451, peg.2573, peg.1784, peg.864, peg.3545, peg.3742, peg.3746, peg.2658, peg.3594, peg.3619, peg.3648, peg.3677, peg.3687, peg.1532, peg.2962, peg.1427, peg.1937, peg.1938, peg.2377, peg.2174, peg.1134, peg.1623, peg.4867, peg.965, peg.369, peg.78